One subsystem of HOP92 (SysBioChalmers/EnzymeConstrained_humanModels), a genome-scale metabolic model of Homo sapiens: 29 reactions and 29 genes.

reaction | equation | compartment | EC | gene rule | PMID
HMR_6426 | alpha-tocotrienol + H+ + NADPH + O2 → 13-hydroxy-alpha-tocotrienol + H2O + NADP+ | cytosol | 1.14.13.30 | CYP4F11 | 11997390, 10191290, 12368403
HMR_6428 | 13-hydroxy-alpha-tocotrienol + NADPH + O2 → 13-carboxy-alpha-tocotrienol + H+ + H2O + NADP+ | cytosol | 1.14.13.30 | CYP4F11 | 10191290, 11997390, 12368403
HMR_6432 | 13-carboxy-alpha-tocotrienol + ATP + CoA + 3 H+ + H2O + NAD+ + O2 → 11-carboxy-alpha-tocotrienol + AMP + H2O2 + NADH + PPi + propanoyl-CoA | mitochondria | 1.1.1.35, 1.3.3.6, 2.3.1.154, 2.3.1.16, 3.1.2.2, 4.2.1.17, 5.1.99.4, 6.2.1.- | ACAA1 or HSD17B10 or HADHA or ACOX3 or ACOT7 or ACOT8 or ACOT2 or ECHS1 or SLC27A1 or HSD17B4 or HADHB or HADH or SLC27A2 or SLC27A3 or AASDH or ACOX1 or ACSF2 or SLC27A4 or ACAA2 or ACSF3 or ACOT1 or AMACR | -
HMR_6433 | 11-carboxy-alpha-tocotrienol + ATP + CoA + H+ + H2O + NAD+ + O2 → 9-carboxy-alpha-tocotrienol + acetyl-CoA + AMP + H2O2 + NADH + PPi | mitochondria | 1.1.1.35, 1.3.1.34, 1.3.3.6, 2.3.1.16, 3.1.2.2, 3.1.2.27, 4.2.1.17, 5.1.99.4, 5.3.3.8, 6.2.1.- | ACAA1 or HSD17B10 or HADHA or ACOX3 or ACOT7 or ACOT8 or DECR1 or ACOT2 or ECHS1 or SLC27A1 or HSD17B4 or HADHB or HADH or SLC27A2 or SLC27A3 or AASDH or ACOX1 or ACSF2 or SLC27A4 or ACAA2 or ECI1 or ACSF3 or ACOT1 or ECI2 or AMACR or DECR2 | -
HMR_6434 | 9-carboxy-alpha-tocotrienol + ATP + CoA + 3 H+ + H2O + NAD+ + O2 → 7-carboxy-alpha-tocotrienol + AMP + H2O2 + NADH + PPi + propanoyl-CoA | mitochondria | - | - | -
HMR_6435 | 7-carboxy-alpha-tocotrienol + ATP + CoA + 3 H+ + H2O + NAD+ + O2 → 5-carboxy-alpha-chromanol + acetyl-CoA + AMP + H2O2 + NADH + PPi | mitochondria | 1.1.1.35, 1.3.1.34, 1.3.3.6, 2.3.1.16, 3.1.2.2, 3.1.2.27, 4.2.1.17, 5.1.99.4, 5.3.3.8, 6.2.1.- | ACAA1 or HSD17B10 or HADHA or ACOX3 or ACOT7 or ACOT8 or DECR1 or ACOT2 or ECHS1 or SLC27A1 or HSD17B4 or HADHB or HADH or SLC27A2 or SLC27A3 or AASDH or ACOX1 or ACSF2 or SLC27A4 or ACAA2 or ECI1 or ACSF3 or ACOT1 or ECI2 or AMACR or DECR2 | -
HMR_6436 | 5-carboxy-alpha-chromanol + ATP + CoA + H+ + H2O + NAD+ + O2 → 3-carboxy-alpha-chromanol + AMP + H2O2 + NADH + PPi + propanoyl-CoA | mitochondria | 1.1.1.35, 1.3.3.6, 2.3.1.154, 2.3.1.16, 3.1.2.2, 4.2.1.17, 5.1.99.4, 6.2.1.- | ACAA1 or HSD17B10 or HADHA or ACOX3 or ACOT7 or ACOT8 or ACOT2 or ECHS1 or SLC27A1 or HSD17B4 or HADHB or HADH or SLC27A2 or SLC27A3 or AASDH or ACOX1 or ACSF2 or SLC27A4 or ACAA2 or ACSF3 or ACOT1 or AMACR | -
HMR_6441 | gamma-tocotrienol + H+ + NADPH + O2 → 13-hydroxy-gamma-tocotrienol + H2O + NADP+ | cytosol | 1.14.13.30 | CYP4F11 | 11997390, 10191290, 12368403
HMR_6443 | 13-hydroxy-gamma-tocotrienol + NADPH + O2 → 13-carboxy-gamma-tocotrienol + H+ + H2O + NADP+ | cytosol | 1.14.13.30 | CYP4F11 | 11997390, 10191290, 12368403
HMR_6447 | 13-carboxy-gamma-tocotrienol + ATP + CoA + 3 H+ + H2O + NAD+ + O2 → 11-carboxy-gamma-tocotrienol + AMP + H2O2 + NADH + PPi + propanoyl-CoA | mitochondria | - | - | -
HMR_6448 | 11-carboxy-gamma-tocotrienol + ATP + CoA + H+ + H2O + NAD+ + O2 → 9-carboxy-gamma-tocotrienol + acetyl-CoA + AMP + H2O2 + NADH + PPi | mitochondria | 1.1.1.35, 1.3.1.34, 1.3.3.6, 2.3.1.16, 3.1.2.2, 3.1.2.27, 4.2.1.17, 5.1.99.4, 5.3.3.8, 6.2.1.- | ACAA1 or HSD17B10 or HADHA or ACOX3 or ACOT7 or ACOT8 or DECR1 or ACOT2 or ECHS1 or SLC27A1 or HSD17B4 or HADHB or HADH or SLC27A2 or SLC27A3 or AASDH or ACOX1 or ACSF2 or SLC27A4 or ACAA2 or ECI1 or ACSF3 or ACOT1 or ECI2 or AMACR or DECR2 | -
HMR_6450 | 9-carboxy-gamma-tocotrienol + ATP + CoA + 3 H+ + H2O + NAD+ + O2 → 7-carboxy-gamma-tocotrienol + AMP + H2O2 + NADH + PPi + propanoyl-CoA | mitochondria | 1.1.1.35, 1.3.3.6, 2.3.1.154, 2.3.1.16, 3.1.2.2, 4.2.1.17, 5.1.99.4, 6.2.1.- | ACAA1 or HSD17B10 or HADHA or ACOX3 or ACOT7 or ACOT8 or ACOT2 or ECHS1 or SLC27A1 or HSD17B4 or HADHB or HADH or SLC27A2 or SLC27A3 or AASDH or ACOX1 or ACSF2 or SLC27A4 or ACAA2 or ACSF3 or ACOT1 or AMACR | -
HMR_6451 | 7-carboxy-gamma-tocotrienol + ATP + CoA + 3 H+ + H2O + NAD+ + O2 → 5-carboxy-gamma-chromanol + acetyl-CoA + AMP + H2O2 + NADH + PPi | mitochondria | 1.1.1.35, 1.3.1.34, 1.3.3.6, 2.3.1.16, 3.1.2.2, 3.1.2.27, 4.2.1.17, 5.1.99.4, 5.3.3.8, 6.2.1.- | ACAA1 or HSD17B10 or HADHA or ACOX3 or ACOT7 or ACOT8 or DECR1 or ACOT2 or ECHS1 or SLC27A1 or HSD17B4 or HADHB or HADH or SLC27A2 or SLC27A3 or AASDH or ACOX1 or ACSF2 or SLC27A4 or ACAA2 or ECI1 or ACSF3 or ACOT1 or ECI2 or AMACR or DECR2 | -
HMR_6453 | 5-carboxy-gamma-chromanol + ATP + CoA + H+ + H2O + NAD+ + O2 → AMP + gamma-carboxyethyl-hydroxychroman + H2O2 + NADH + PPi + propanoyl-CoA | mitochondria | 1.1.1.35, 1.3.3.6, 2.3.1.154, 2.3.1.16, 3.1.2.2, 4.2.1.17, 5.1.99.4, 6.2.1.- | ACAA1 or HSD17B10 or HADHA or ACOX3 or ACOT7 or ACOT8 or ACOT2 or ECHS1 or SLC27A1 or HSD17B4 or HADHB or HADH or SLC27A2 or SLC27A3 or AASDH or ACOX1 or ACSF2 or SLC27A4 or ACAA2 or ACSF3 or ACOT1 or AMACR | -
HMR_6464 | gamma-tocopherol + H+ + NADPH + O2 → 13-hydroxy-gamma-tocopherol + H2O + NADP+ | cytosol | 1.14.13.30 | CYP4F11 | 11997390
HMR_6466 | 13-hydroxy-gamma-tocopherol + NADPH + O2 → 13-carboxy-gamma-tocopherol + H+ + H2O + NADP+ | cytosol | 1.14.13.30 | CYP4F11 | 11997390
HMR_6470 | 13-carboxy-gamma-tocopherol + ATP + CoA + H+ + H2O + NAD+ + O2 → 11-carboxy-gamma-chromanol + AMP + H2O2 + NADH + PPi + propanoyl-CoA | mitochondria | - | - | -
HMR_6471 | 11-carboxy-gamma-chromanol + ATP + CoA + H+ + H2O + NAD+ + O2 → 9-carboxy-gamma-chromanol + acetyl-CoA + AMP + H2O2 + NADH + PPi | mitochondria | 1.1.1.35, 1.3.3.6, 2.3.1.154, 2.3.1.16, 3.1.2.2, 4.2.1.17, 5.1.99.4, 6.2.1.- | ACAA1 or HSD17B10 or HADHA or ACOX3 or ACOT7 or ACOT8 or ACOT2 or ECHS1 or SLC27A1 or HSD17B4 or HADHB or HADH or SLC27A2 or SLC27A3 or AASDH or ACOX1 or ACSF2 or SLC27A4 or ACAA2 or ACSF3 or ACOT1 or AMACR | -
HMR_6472 | 9-carboxy-gamma-chromanol + ATP + CoA + H+ + H2O + NAD+ + O2 → 7-carboxy-gamma-chromanol + AMP + H2O2 + NADH + PPi + propanoyl-CoA | mitochondria | 1.1.1.35, 1.3.3.6, 2.3.1.154, 2.3.1.16, 3.1.2.2, 4.2.1.17, 5.1.99.4, 6.2.1.- | ACAA1 or HSD17B10 or HADHA or ACOX3 or ACOT7 or ACOT8 or ACOT2 or ECHS1 or SLC27A1 or HSD17B4 or HADHB or HADH or SLC27A2 or SLC27A3 or AASDH or ACOX1 or ACSF2 or SLC27A4 or ACAA2 or ACSF3 or ACOT1 or AMACR | -
HMR_6473 | 7-carboxy-gamma-chromanol + ATP + CoA + H+ + H2O + NAD+ + O2 → 5-carboxy-gamma-chromanol + acetyl-CoA + AMP + H2O2 + NADH + PPi | mitochondria | 1.1.1.35, 1.3.3.6, 2.3.1.154, 2.3.1.16, 3.1.2.2, 4.2.1.17, 5.1.99.4, 6.2.1.- | ACAA1 or HSD17B10 or HADHA or ACOX3 or ACOT7 or ACOT8 or ACOT2 or ECHS1 or SLC27A1 or HSD17B4 or HADHB or HADH or SLC27A2 or SLC27A3 or AASDH or ACOX1 or ACSF2 or SLC27A4 or ACAA2 or ACSF3 or ACOT1 or AMACR | -
HMR_6476 | alpha-tocopherol + H+ + NADPH + O2 → 13-hydroxy-alpha-tocopherol + H2O + NADP+ | cytosol | 1.14.13.30 | CYP4F11 | 11997390
HMR_6478 | 13-hydroxy-alpha-tocopherol + NADPH + O2 → 13-carboxy-alpha-tocopherol + H+ + H2O + NADP+ | cytosol | 1.14.13.30 | CYP4F11 | 11997390
HMR_6482 | 13-carboxy-alpha-tocopherol + ATP + CoA + H+ + H2O + NAD+ + O2 → 11-carboxy-alpha-chromanol + AMP + H2O2 + NADH + PPi + propanoyl-CoA | mitochondria | - | - | -
HMR_6484 | 11-carboxy-alpha-chromanol + ATP + CoA + H+ + H2O + NAD+ + O2 → 9-carboxy-alpha-chromanol + acetyl-CoA + AMP + H2O2 + NADH + PPi | mitochondria | 1.1.1.35, 1.3.3.6, 2.3.1.154, 2.3.1.16, 3.1.2.2, 4.2.1.17, 5.1.99.4, 6.2.1.- | ACAA1 or HSD17B10 or HADHA or ACOX3 or ACOT7 or ACOT8 or ACOT2 or ECHS1 or SLC27A1 or HSD17B4 or HADHB or HADH or SLC27A2 or SLC27A3 or AASDH or ACOX1 or ACSF2 or SLC27A4 or ACAA2 or ACSF3 or ACOT1 or AMACR | -
HMR_6486 | 9-carboxy-alpha-chromanol + ATP + CoA + H+ + H2O + NAD+ + O2 → 7-carboxy-alpha-chromanol + AMP + H2O2 + NADH + PPi + propanoyl-CoA | mitochondria | 1.1.1.35, 1.3.3.6, 2.3.1.154, 2.3.1.16, 3.1.2.2, 4.2.1.17, 5.1.99.4, 6.2.1.- | ACAA1 or HSD17B10 or HADHA or ACOX3 or ACOT7 or ACOT8 or ACOT2 or ECHS1 or SLC27A1 or HSD17B4 or HADHB or HADH or SLC27A2 or SLC27A3 or AASDH or ACOX1 or ACSF2 or SLC27A4 or ACAA2 or ACSF3 or ACOT1 or AMACR | -
HMR_6488 | 7-carboxy-alpha-chromanol + ATP + CoA + H+ + H2O + NAD+ + O2 → 5-carboxy-alpha-chromanol + acetyl-CoA + AMP + H2O2 + NADH + PPi | mitochondria | - | - | -
HMR_6492 | gamma-CEHC-glucuronide + H2O ⇌ gamma-carboxyethyl-hydroxychroman + glucuronate + H+ | cytosol | 3.2.1.31 | GUSB | 10191290
HMR_6495 | 3-carboxy-alpha-chromanol + UDP-glucuronate → alpha-CEHC-glucuronide + UDP | cytosol | 2.4.1.17 | UGT2B10 | 10191290
HMR_6496 | alpha-CEHC-glucuronide + H2O → 3-carboxy-alpha-chromanol + glucuronate + H+ | cytosol | 3.2.1.31 | GUSB | 10191290, 11818531, 11087858, 10690708

Subsystem: Vitamin E metabolism